One subsystem of Lactobacillus gasseri strain 494_LGAS (Tjmoutinho/Lactobacillus), a genome-scale metabolic model of Lactobacillus gasseri: 3 reactions and 1 gene.
The model file names no subsystems; reactions are grouped by the subsystem or pathway that their identifiers have in BiGG, VMH, KEGG or MetaCyc, so a group may be only a fragment of its pathway.

reaction | equation | compartment | EC | gene rule | PMID
GTP 7,8-8,9-dihydrolase | H2O + GTP → Formate + H+ + 7,8-Dihydroneopterin 3'-triphosphate | cytosol | 3.5.4.16 | 1596__SBML_DOT!SBML_DOT__peg_._2529 | -
1,4-dihydroxy-2-naphthoate octaprenyltransferase | 1-4-Dihydroxy-2-naphthoate + Farnesylfarnesylgeraniol → CO2 + PPi + 2-Demethylmenaquinol 8 | cytosol | 2.5.1.74 | - | -
S-adenosylmethione:2-demthylmenaquinole methyltransferase (menaquinone 8) | S-Adenosyl-L-methionine + 2-Demethylmenaquinol 8 → S-Adenosyl-homocysteine + H+ + Menaquinol 8 | cytosol | 2.1.1.163 | - | -

Subsystem: superpathway of chorismate metabolism